Cardiolipin Biosynthesis CL(13:0/17:0/i-21:0/24:0) (SMP0195427)

Organism: Homo sapiens
Category: Metabolite Pathway / Metabolic

Summary
Cardiolipin (CL) is an important component of the inner mitochondrial membrane where it constitutes about 20% of the total lipid composition. It is essential for the optimal function of numerous enzymes that are involved in mitochondrial energy metabolism (Wikipedia). Cardiolipin biosynthesis occurs mainly in the mitochondria, but there also exists an alternative synthesis route for CDP-diacylglycerol that takes place in the endoplasmic reticulum. This second route may supplement this pathway. All membrane-localized enzymes are coloured dark green in the image. First, dihydroxyacetone phosphate (or glycerone phosphate) from glycolysis is used by the cytosolic enzyme glycerol-3-phosphate dehydrogenase [NAD(+)] to synthesize sn-glycerol 3-phosphate. Second, the mitochondrial outer membrane enzyme glycerol-3-phosphate acyltransferase esterifies an acyl-group to the sn-1 position of sn-glycerol 3-phosphate to form 1-acyl-sn-glycerol 3-phosphate (lysophosphatidic acid or LPA). Third, the enzyme 1-acyl-sn-glycerol-3-phosphate acyltransferase converts LPA into phosphatidic acid (PA or 1,2-diacyl-sn-glycerol 3-phosphate) by esterifying an acyl-group to the sn-2 position of the glycerol backbone. PA is then transferred to the inner mitochondrial membrane to continue cardiolipin synthesis. Fourth, magnesium-dependent phosphatidate cytidylyltransferase catalyzes the conversion of PA into CDP-diacylglycerol. Fifth, CDP-diacylglycerol--glycerol-3-phosphate 3-phosphatidyltransferase synthesizes phosphatidylglycerophosphate (PGP). Sixth, phosphatidylglycerophosphatase and protein-tyrosine phosphatase dephosphorylates PGP to form phosphatidylglycerol (PG). Last, cardiolipin synthase catalyzes the synthesis of cardiolipin by transferring a phosphatidyl group from a second CDP-diacylglycerol to PG. It requires a divalent metal cation cofactor.

Proteins
Glycerol-3-phosphate dehydrogenase [NAD(+)], cytoplasmic (GPD1, P21695); 1-Acyl-sn-glycerol-3-phosphate acyltransferase epsilon (AGPAT5, Q9NUQ2); Phosphatidate cytidylyltransferase 2 (CDS2, O95674); CDP-diacylglycerol--glycerol-3-phosphate 3-phosphatidyltransferase, mitochondrial (PGS1, Q32NB8); Phosphatidylglycerophosphatase and protein-tyrosine phosphatase 1 (PTPMT1, Q8WUK0); Glycerol-3-phosphate acyltransferase

Genes in the diagram
GPAM

Metabolites
Coenzyme A; Cytidine monophosphate; Cytidine triphosphate; Dihydroxyacetone phosphate; Glycerol 3-phosphate; Heptadecanoyl-CoA; Hydrogen Ion; NAD; NADH; PG(16:0/16:0); Phosphate; Pyrophosphate; Tridecanoyl-CoA; Water

Reactions among these elements
1. Dihydroxyacetone phosphate + NADH => Glycerol 3-phosphate + NAD; catalysed by Glycerol-3-phosphate dehydrogenase [NAD(+)], cytoplasmic (GPD1)

References
PMID 16678169, PMID 21173190, PMID 22409430, PMID 18238778, PMID 16460752, PMID 24549054, PMID 7772607, PMID 14702039, PMID 17974005